Pentose phosphate pathway in Candidatus Carsonella ruddii HC isolate Thao2000
Subsystem of Path2Models BMID000000142720, a genome-scale metabolic model of Candidatus Carsonella ruddii HC isolate Thao2000. It holds 6 reactions and 5 genes.
The model assigns no subsystems; reactions are grouped by the KEGG pathway of their KEGG reaction, so a group may be only a fragment of its pathway. Arrows are two-way because the pipeline did not curate directions.

reaction | equation | compartment | EC | gene rule | PMID
MNXR55861_i: ATP:D-ribose-5-phosphate diphosphotransferase | H(+) + AMP + 5-phosphoribosyl diphosphate ⇌ ATP + D-ribose 5-phosphate | intracellular | 2.7.6.1 | A353_RS00235 | -
MNXR56324_i: Sedoheptulose-7-phosphate:D-glyceraldehyde-3-phosphate glycolaldehyde transferase | sedoheptulose 7-phosphate(2-) + D-glyceraldehyde 3-phosphate ⇌ D-xylulose 5-phosphate(2-) + D-ribose 5-phosphate | intracellular | 2.2.1.1 | A353_RS00060 | -
MNXR4653_i: D-Ribulose-5-phosphate 3-epimerase | D-xylulose 5-phosphate(2-) ⇌ D-ribulose 5-phosphate(2-) | intracellular | 5.1.3.1 | A353_RS00480 | -
MNXR2793_i: 6-phospho-D-gluconate:NADP+ 2-oxidoreductase (decarboxylating) | CO(2) + D-ribulose 5-phosphate(2-) + NADPH ⇌ 6-phosphonatooxy-D-gluconate + NADP(+) | intracellular | 1.1.1.-, 1.1.1.44 | A353_RS00205 | -
MNXR35646_i: D-Fructose 6-phosphate:D-glyceraldehyde-3-phosphate glycolaldehyde transferase | D-xylulose 5-phosphate(2-) + D-erythrose 4-phosphate(2-) ⇌ D-glyceraldehyde 3-phosphate + beta-D-fructofuranose 6-phosphate(2-) | intracellular | 2.2.1.1 | A353_RS00060 | -
MNXR35645_i: sedoheptulose-7-phosphate:D-glyceraldehyde-3-phosphate glyceronetransferase | D-erythrose 4-phosphate(2-) + beta-D-fructofuranose 6-phosphate(2-) ⇌ sedoheptulose 7-phosphate(2-) + D-glyceraldehyde 3-phosphate | intracellular | 2.2.1.2 | A353_RS00680 | -